EColiCore2 (ECC2) (klamt-lab/CommModelPy): Transport (part 5 of 5)
Organism: an organism or community that the file does not name
1269 reactions.
The model file names no subsystems; reactions are grouped by the subsystem or pathway that their identifiers have in BiGG, VMH, KEGG or MetaCyc, so a group may be only a fragment of its pathway.

1022. EXCHG_ecoli3_cpmp_c_to_cpmp
   cyclicpyranopterinmonophosphate [internal_Species] → cpmp_exchg [exchg] Closed in the default model.

1023. EXCHG_ecoli3_cpppg3_c_to_cpppg3
   CoproporphyrinogenIII [internal_Species] → cpppg3_exchg [exchg] Closed in the default model.

1024. EXCHG_ecoli3_ctp_c_to_ctp
   CTP [internal_Species] → ctp_exchg [exchg] Closed in the default model.

1025. EXCHG_ecoli3_cys__L_c_to_cys__L
   L-Cysteine [internal_Species] → cys__L_exchg [exchg] Closed in the default model.

1026. EXCHG_ecoli3_cyst__L_c_to_cyst__L
   L-Cystathionine [internal_Species] → cyst__L_exchg [exchg] Closed in the default model.

1027. EXCHG_ecoli3_dad__2_c_to_dad__2
   Deoxyadenosine [internal_Species] → dad__2_exchg [exchg] Closed in the default model.

1028. EXCHG_ecoli3_dad__5_c_to_dad__5
   5#-Deoxyadenosine [internal_Species] → dad__5_exchg [exchg] Closed in the default model.

1029. EXCHG_ecoli3_dadp_c_to_dadp
   dADP [internal_Species] → dadp_exchg [exchg] Closed in the default model.

1030. EXCHG_ecoli3_damp_c_to_damp
   dAMP [internal_Species] → damp_exchg [exchg] Closed in the default model.

1031. EXCHG_ecoli3_dann_c_to_dann
   7,8-Diaminononanoate [internal_Species] → dann_exchg [exchg] Closed in the default model.

1032. EXCHG_ecoli3_datp_c_to_datp
   dATP [internal_Species] → datp_exchg [exchg] Closed in the default model.

1033. EXCHG_ecoli3_db4p_c_to_db4p
   3,4-dihydroxy-2-butanone4-phosphate [internal_Species] → db4p_exchg [exchg] Closed in the default model.

1034. EXCHG_ecoli3_dc2coa_c_to_dc2coa
   trans-Dec-2-enoyl-CoA [internal_Species] → dc2coa_exchg [exchg] Closed in the default model.

1035. EXCHG_ecoli3_dcacoa_c_to_dcacoa
   Decanoyl-CoA(n-C10:0CoA) [internal_Species] → dcacoa_exchg [exchg] Closed in the default model.

1036. EXCHG_ecoli3_dcamp_c_to_dcamp
   N6-(1,2-Dicarboxyethyl)-AMP [internal_Species] → dcamp_exchg [exchg] Closed in the default model.

1037. EXCHG_ecoli3_dctp_c_to_dctp
   dCTP [internal_Species] → dctp_exchg [exchg] Closed in the default model.

1038. EXCHG_ecoli3_dd2coa_c_to_dd2coa
   trans-Dodec-2-enoyl-CoA [internal_Species] → dd2coa_exchg [exchg] Closed in the default model.

1039. EXCHG_ecoli3_ddca_c_to_ddca
   Dodecanoate(n-C12:0) [internal_Species] → ddca_exchg [exchg] Closed in the default model.

1040. EXCHG_ecoli3_ddcaACP_c_to_ddcaACP
   Dodecanoyl-ACP(n-C12:0ACP) [internal_Species] → ddcaACP_exchg [exchg] Closed in the default model.

1041. EXCHG_ecoli3_ddcacoa_c_to_ddcacoa
   Dodecanoyl-CoA(n-C12:0CoA) [internal_Species] → ddcacoa_exchg [exchg] Closed in the default model.

1042. EXCHG_ecoli3_dgtp_c_to_dgtp
   dGTP [internal_Species] → dgtp_exchg [exchg] Closed in the default model.

1043. EXCHG_ecoli3_dha_c_to_dha
   Dihydroxyacetone [internal_Species] → dha_exchg [exchg] Closed in the default model.

1044. EXCHG_ecoli3_dhap_c_to_dhap
   Dihydroxyacetonephosphate [internal_Species] → dhap_exchg [exchg] Closed in the default model.

1045. EXCHG_ecoli3_dhf_c_to_dhf
   7,8-Dihydrofolate [internal_Species] → dhf_exchg [exchg] Closed in the default model.

1046. EXCHG_ecoli3_dhgly_c_to_dhgly
   dehydroglycine [internal_Species] → dhgly_exchg [exchg] Closed in the default model.

1047. EXCHG_ecoli3_dhnpt_c_to_dhnpt
   Dihydroneopterin [internal_Species] → dhnpt_exchg [exchg] Closed in the default model.

1048. EXCHG_ecoli3_dhor__S_c_to_dhor__S
   (S)-Dihydroorotate [internal_Species] → dhor__S_exchg [exchg] Closed in the default model.

1049. EXCHG_ecoli3_dhpmp_c_to_dhpmp
   Dihydroneopterinmonophosphate [internal_Species] → dhpmp_exchg [exchg] Closed in the default model.

1050. EXCHG_ecoli3_dhpt_c_to_dhpt
   Dihydropteroate [internal_Species] → dhpt_exchg [exchg] Closed in the default model.

1051. EXCHG_ecoli3_dhptd_c_to_dhptd
   4,5-dihydroxy-2,3-pentanedione [internal_Species] → dhptd_exchg [exchg] Closed in the default model.

1052. EXCHG_ecoli3_dmlz_c_to_dmlz
   6,7-Dimethyl-8-(1-D-ribityl)lumazine [internal_Species] → dmlz_exchg [exchg] Closed in the default model.

1053. EXCHG_ecoli3_dmpp_c_to_dmpp
   Dimethylallyldiphosphate [internal_Species] → dmpp_exchg [exchg] Closed in the default model.

1054. EXCHG_ecoli3_dnad_c_to_dnad
   Deamino-NAD+ [internal_Species] → dnad_exchg [exchg] Closed in the default model.

1055. EXCHG_ecoli3_dpcoa_c_to_dpcoa
   Dephospho-CoA [internal_Species] → dpcoa_exchg [exchg] Closed in the default model.

1056. EXCHG_ecoli3_dscl_c_to_dscl
   dihydrosirohydrochlorin [internal_Species] → dscl_exchg [exchg] Closed in the default model.

1057. EXCHG_ecoli3_dtbt_c_to_dtbt
   Dethiobiotin [internal_Species] → dtbt_exchg [exchg] Closed in the default model.

1058. EXCHG_ecoli3_dtdp_c_to_dtdp
   dTDP [internal_Species] → dtdp_exchg [exchg] Closed in the default model.

1059. EXCHG_ecoli3_dtmp_c_to_dtmp
   dTMP [internal_Species] → dtmp_exchg [exchg] Closed in the default model.

1060. EXCHG_ecoli3_dttp_c_to_dttp
   dTTP [internal_Species] → dttp_exchg [exchg] Closed in the default model.

1061. EXCHG_ecoli3_dump_c_to_dump
   dUMP [internal_Species] → dump_exchg [exchg] Closed in the default model.

1062. EXCHG_ecoli3_duri_c_to_duri
   Deoxyuridine [internal_Species] → duri_exchg [exchg] Closed in the default model.

1063. EXCHG_ecoli3_dxyl5p_c_to_dxyl5p
   1-deoxy-D-xylulose5-phosphate [internal_Species] → dxyl5p_exchg [exchg] Closed in the default model.

1064. EXCHG_ecoli3_e4p_c_to_e4p
   D-Erythrose4-phosphate [internal_Species] → e4p_exchg [exchg] Closed in the default model.

1065. EXCHG_ecoli3_egmeACP_c_to_egmeACP
   Enoylglutaryl-[acyl-carrierprotein]methylester [internal_Species] → egmeACP_exchg [exchg] Closed in the default model.

1066. EXCHG_ecoli3_eig3p_c_to_eig3p
   D-erythro-1-(Imidazol-4-yl)glycerol3-phosphate [internal_Species] → eig3p_exchg [exchg] Closed in the default model.

1067. EXCHG_ecoli3_epmeACP_c_to_epmeACP
   Enoylpimeloyl-[acyl-carrierprotein]methylester [internal_Species] → epmeACP_exchg [exchg] Closed in the default model.

1068. EXCHG_ecoli3_f6p_c_to_f6p
   D-Fructose6-phosphate [internal_Species] → f6p_exchg [exchg] Closed in the default model.

1069. EXCHG_ecoli3_fad_c_to_fad
   Flavinadeninedinucleotideoxidized [internal_Species] → fad_exchg [exchg] Closed in the default model.

1070. EXCHG_ecoli3_fadh2_c_to_fadh2
   Flavinadeninedinucleotidereduced [internal_Species] → fadh2_exchg [exchg] Closed in the default model.

1071. EXCHG_ecoli3_fdp_c_to_fdp
   D-Fructose1,6-bisphosphate [internal_Species] → fdp_exchg [exchg] Closed in the default model.

1072. EXCHG_ecoli3_fgam_c_to_fgam
   N2-Formyl-N1-(5-phospho-D-ribosyl)glycinamide [internal_Species] → fgam_exchg [exchg] Closed in the default model.

1073. EXCHG_ecoli3_flxr_c_to_flxr
   Flavodoxinreduced [internal_Species] → flxr_exchg [exchg] Closed in the default model.

1074. EXCHG_ecoli3_flxso_c_to_flxso
   flavodoxinsemioxidized [internal_Species] → flxso_exchg [exchg] Closed in the default model.

1075. EXCHG_ecoli3_fmn_c_to_fmn
   FMN [internal_Species] → fmn_exchg [exchg] Closed in the default model.

1076. EXCHG_ecoli3_fpram_c_to_fpram
   2-(Formamido)-N1-(5-phospho-D-ribosyl)acetamidine [internal_Species] → fpram_exchg [exchg] Closed in the default model.

1077. EXCHG_ecoli3_fprica_c_to_fprica
   5-Formamido-1-(5-phospho-D-ribosyl)imidazole-4-carboxamide [internal_Species] → fprica_exchg [exchg] Closed in the default model.

1078. EXCHG_ecoli3_frdp_c_to_frdp
   Farnesyldiphosphate [internal_Species] → frdp_exchg [exchg] Closed in the default model.

1079. EXCHG_ecoli3_fum_c_to_fum
   Fumarate [internal_Species] → fum_exchg [exchg] Closed in the default model.

1080. EXCHG_ecoli3_g3p_c_to_g3p
   Glyceraldehyde3-phosphate [internal_Species] → g3p_exchg [exchg] Closed in the default model.

1081. EXCHG_ecoli3_g6p_c_to_g6p
   D-Glucose6-phosphate [internal_Species] → g6p_exchg [exchg] Closed in the default model.

1082. EXCHG_ecoli3_gam1p_c_to_gam1p
   D-Glucosamine1-phosphate [internal_Species] → gam1p_exchg [exchg] Closed in the default model.

1083. EXCHG_ecoli3_gam6p_c_to_gam6p
   D-Glucosamine6-phosphate [internal_Species] → gam6p_exchg [exchg] Closed in the default model.

1084. EXCHG_ecoli3_gar_c_to_gar
   N1-(5-Phospho-D-ribosyl)glycinamide [internal_Species] → gar_exchg [exchg] Closed in the default model.

1085. EXCHG_ecoli3_gcald_c_to_gcald
   Glycolaldehyde [internal_Species] → gcald_exchg [exchg] Closed in the default model.

1086. EXCHG_ecoli3_gdp_c_to_gdp
   GDP [internal_Species] → gdp_exchg [exchg] Closed in the default model.

1087. EXCHG_ecoli3_gln__L_c_to_gln__L
   L-Glutamine [internal_Species] → gln__L_exchg [exchg] Closed in the default model.

1088. EXCHG_ecoli3_glu__D_c_to_glu__D
   D-Glutamate [internal_Species] → glu__D_exchg [exchg] Closed in the default model.

1089. EXCHG_ecoli3_glu__L_c_to_glu__L
   L-Glutamate [internal_Species] → glu__L_exchg [exchg] Closed in the default model.

1090. EXCHG_ecoli3_glu1sa_c_to_glu1sa
   L-Glutamate1-semialdehyde [internal_Species] → glu1sa_exchg [exchg] Closed in the default model.

1091. EXCHG_ecoli3_glu5p_c_to_glu5p
   L-Glutamate5-phosphate [internal_Species] → glu5p_exchg [exchg] Closed in the default model.

1092. EXCHG_ecoli3_glu5sa_c_to_glu5sa
   L-Glutamate5-semialdehyde [internal_Species] → glu5sa_exchg [exchg] Closed in the default model.

1093. EXCHG_ecoli3_glutrna_c_to_glutrna
   L-Glutamyl-tRNA(Glu) [internal_Species] → glutrna_exchg [exchg] Closed in the default model.

1094. EXCHG_ecoli3_glx_c_to_glx
   Glyoxylate [internal_Species] → glx_exchg [exchg] Closed in the default model.

1095. EXCHG_ecoli3_gly_c_to_gly
   Glycine [internal_Species] → gly_exchg [exchg] Closed in the default model.

1096. EXCHG_ecoli3_glyc__R_c_to_glyc__R
   (R)-Glycerate [internal_Species] → glyc__R_exchg [exchg] Closed in the default model.

1097. EXCHG_ecoli3_glyc3p_c_to_glyc3p
   Glycerol3-phosphate [internal_Species] → glyc3p_exchg [exchg] Closed in the default model.

1098. EXCHG_ecoli3_glyclt_c_to_glyclt
   Glycolate [internal_Species] → glyclt_exchg [exchg] Closed in the default model.

1099. EXCHG_ecoli3_gmeACP_c_to_gmeACP
   Glutaryl-[acyl-carrierprotein]methylester [internal_Species] → gmeACP_exchg [exchg] Closed in the default model.

1100. EXCHG_ecoli3_gmp_c_to_gmp
   GMP [internal_Species] → gmp_exchg [exchg] Closed in the default model.

1101. EXCHG_ecoli3_grdp_c_to_grdp
   Geranyldiphosphate [internal_Species] → grdp_exchg [exchg] Closed in the default model.

1102. EXCHG_ecoli3_grxox_c_to_grxox
   glutaredoxin(oxidized) [internal_Species] → grxox_exchg [exchg] Closed in the default model.

1103. EXCHG_ecoli3_grxrd_c_to_grxrd
   glutaredoxin(reduced) [internal_Species] → grxrd_exchg [exchg] Closed in the default model.

1104. EXCHG_ecoli3_gthox_c_to_gthox
   Oxidizedglutathione [internal_Species] → gthox_exchg [exchg] Closed in the default model.

1105. EXCHG_ecoli3_gthrd_c_to_gthrd
   Reducedglutathione [internal_Species] → gthrd_exchg [exchg] Closed in the default model.

1106. EXCHG_ecoli3_gtp_c_to_gtp
   GTP [internal_Species] → gtp_exchg [exchg] Closed in the default model.

1107. EXCHG_ecoli3_h2mb4p_c_to_h2mb4p
   1-hydroxy-2-methyl-2-(E)-butenyl4-diphosphate [internal_Species] → h2mb4p_exchg [exchg] Closed in the default model.

1108. EXCHG_ecoli3_h2s_c_to_h2s
   Hydrogensulfide [internal_Species] → h2s_exchg [exchg] Closed in the default model.

1109. EXCHG_ecoli3_hco3_c_to_hco3
   Bicarbonate [internal_Species] → hco3_exchg [exchg] Closed in the default model.

1110. EXCHG_ecoli3_hcys__L_c_to_hcys__L
   L-Homocysteine [internal_Species] → hcys__L_exchg [exchg] Closed in the default model.

1111. EXCHG_ecoli3_hdca_c_to_hdca
   Hexadecanoate(n-C16:0) [internal_Species] → hdca_exchg [exchg] Closed in the default model.

1112. EXCHG_ecoli3_hdcap_c_to_hdcap
   Hexadecanoyl-phosphate(n-C16:0) [internal_Species] → hdcap_exchg [exchg] Closed in the default model.

1113. EXCHG_ecoli3_hdcea_c_to_hdcea
   Hexadecenoate(n-C16:1) [internal_Species] → hdcea_exchg [exchg] Closed in the default model.

1114. EXCHG_ecoli3_hdceap_c_to_hdceap
   Hexadecanoyl-phosphate(n-C16:1) [internal_Species] → hdceap_exchg [exchg] Closed in the default model.

1115. EXCHG_ecoli3_hdcoa_c_to_hdcoa
   Hexadecenoyl-CoA(n-C16:1CoA) [internal_Species] → hdcoa_exchg [exchg] Closed in the default model.

1116. EXCHG_ecoli3_hdd2coa_c_to_hdd2coa
   trans-Hexadec-2-enoyl-CoA [internal_Species] → hdd2coa_exchg [exchg] Closed in the default model.

1117. EXCHG_ecoli3_hdeACP_c_to_hdeACP
   cis-hexadec-9-enoyl-[acyl-carrierprotein](n-C16:1) [internal_Species] → hdeACP_exchg [exchg] Closed in the default model.

1118. EXCHG_ecoli3_hgmeACP_c_to_hgmeACP
   3-Hydroxyglutaryl-[acyl-carrierprotein]methylester [internal_Species] → hgmeACP_exchg [exchg] Closed in the default model.

1119. EXCHG_ecoli3_his__L_c_to_his__L
   L-Histidine [internal_Species] → his__L_exchg [exchg] Closed in the default model.

1120. EXCHG_ecoli3_hisp_c_to_hisp
   L-Histidinolphosphate [internal_Species] → hisp_exchg [exchg] Closed in the default model.

1121. EXCHG_ecoli3_histd_c_to_histd
   L-Histidinol [internal_Species] → histd_exchg [exchg] Closed in the default model.

1122. EXCHG_ecoli3_hmbil_c_to_hmbil
   Hydroxymethylbilane [internal_Species] → hmbil_exchg [exchg] Closed in the default model.

1123. EXCHG_ecoli3_hom__L_c_to_hom__L
   L-Homoserine [internal_Species] → hom__L_exchg [exchg] Closed in the default model.

1124. EXCHG_ecoli3_hpmeACP_c_to_hpmeACP
   3-Hydroxypimeloyl-[acyl-carrierprotein]methylester [internal_Species] → hpmeACP_exchg [exchg] Closed in the default model.

1125. EXCHG_ecoli3_hx2coa_c_to_hx2coa
   trans-Hex-2-enoyl-CoA [internal_Species] → hx2coa_exchg [exchg] Closed in the default model.

1126. EXCHG_ecoli3_hxcoa_c_to_hxcoa
   Hexanoyl-CoA(n-C6:0CoA) [internal_Species] → hxcoa_exchg [exchg] Closed in the default model.

1127. EXCHG_ecoli3_iasp_c_to_iasp
   Iminoaspartate [internal_Species] → iasp_exchg [exchg] Closed in the default model.

1128. EXCHG_ecoli3_icit_c_to_icit
   Isocitrate [internal_Species] → icit_exchg [exchg] Closed in the default model.

1129. EXCHG_ecoli3_ile__L_c_to_ile__L
   L-Isoleucine [internal_Species] → ile__L_exchg [exchg] Closed in the default model.

1130. EXCHG_ecoli3_imacp_c_to_imacp
   3-(Imidazol-4-yl)-2-oxopropylphosphate [internal_Species] → imacp_exchg [exchg] Closed in the default model.

1131. EXCHG_ecoli3_imp_c_to_imp
   IMP [internal_Species] → imp_exchg [exchg] Closed in the default model.

1132. EXCHG_ecoli3_indole_c_to_indole
   Indole [internal_Species] → indole_exchg [exchg] Closed in the default model.

1133. EXCHG_ecoli3_ipdp_c_to_ipdp
   Isopentenyldiphosphate [internal_Species] → ipdp_exchg [exchg] Closed in the default model.

1134. EXCHG_ecoli3_iscs_c_to_iscs
   IscSsulfuracceptorprotein [internal_Species] → iscs_exchg [exchg] Closed in the default model.

1135. EXCHG_ecoli3_iscssh_c_to_iscssh
   IscSwithboundsulfur [internal_Species] → iscssh_exchg [exchg] Closed in the default model.

1136. EXCHG_ecoli3_iscu_c_to_iscu
   IscUscaffoldprotein [internal_Species] → iscu_exchg [exchg] Closed in the default model.

1137. EXCHG_ecoli3_iscu__2fe2s_c_to_iscu__2fe2s
   IscUwithbound[2Fe-2S]cluster [internal_Species] → iscu__2fe2s_exchg [exchg] Closed in the default model.

1138. EXCHG_ecoli3_iscu__2fe2s2_c_to_iscu__2fe2s2
   IscUwithtwobound[2Fe-2S]clusters [internal_Species] → iscu__2fe2s2_exchg [exchg] Closed in the default model.

1139. EXCHG_ecoli3_iscu__4fe4s_c_to_iscu__4fe4s
   IscUwithbound[4Fe-4S]cluster [internal_Species] → iscu__4fe4s_exchg [exchg] Closed in the default model.

1140. EXCHG_ecoli3_kdo_c_to_kdo
   3-Deoxy-D-manno-2-octulosonate [internal_Species] → kdo_exchg [exchg] Closed in the default model.

1141. EXCHG_ecoli3_kdo8p_c_to_kdo8p
   3-Deoxy-D-manno-octulosonate8-phosphate [internal_Species] → kdo8p_exchg [exchg] Closed in the default model.

1142. EXCHG_ecoli3_kdolipid4_c_to_kdolipid4
   KDO-lipidIV(A) [internal_Species] → kdolipid4_exchg [exchg] Closed in the default model.

1143. EXCHG_ecoli3_leu__L_c_to_leu__L
   L-Leucine [internal_Species] → leu__L_exchg [exchg] Closed in the default model.

1144. EXCHG_ecoli3_lipidA_c_to_lipidA
   2,3,2#3#-Tetrakis(beta-hydroxymyristoyl)-D-glucosaminyl-1,6-beta-D-glucosamine1,4#-bisphosphate [internal_Species] → lipidA_exchg [exchg] Closed in the default model.

1145. EXCHG_ecoli3_lipidAds_c_to_lipidAds
   LipidADisaccharide [internal_Species] → lipidAds_exchg [exchg] Closed in the default model.

1146. EXCHG_ecoli3_lipidX_c_to_lipidX
   2,3-Bis(3-hydroxytetradecanoyl)-beta-D-glucosaminyl1-phosphate [internal_Species] → lipidX_exchg [exchg] Closed in the default model.

1147. EXCHG_ecoli3_lys__L_c_to_lys__L
   L-Lysine [internal_Species] → lys__L_exchg [exchg] Closed in the default model.

1148. EXCHG_ecoli3_mal__L_c_to_mal__L
   L-Malate [internal_Species] → mal__L_exchg [exchg] Closed in the default model.

1149. EXCHG_ecoli3_malACP_c_to_malACP
   Malonyl-[acyl-carrierprotein] [internal_Species] → malACP_exchg [exchg] Closed in the default model.

1150. EXCHG_ecoli3_malcoa_c_to_malcoa
   Malonyl-CoA [internal_Species] → malcoa_exchg [exchg] Closed in the default model.

1151. EXCHG_ecoli3_malcoame_c_to_malcoame
   malonyl-CoAmethylester [internal_Species] → malcoame_exchg [exchg] Closed in the default model.

1152. EXCHG_ecoli3_mdhdhf_c_to_mdhdhf
   (2R,4S)-2-methyl-2,4-dihydroxydihydrofuran-3-one [internal_Species] → mdhdhf_exchg [exchg] Closed in the default model.

1153. EXCHG_ecoli3_met__L_c_to_met__L
   L-Methionine [internal_Species] → met__L_exchg [exchg] Closed in the default model.

1154. EXCHG_ecoli3_methf_c_to_methf
   5,10-Methenyltetrahydrofolate [internal_Species] → methf_exchg [exchg] Closed in the default model.

1155. EXCHG_ecoli3_mlthf_c_to_mlthf
   5,10-Methylenetetrahydrofolate [internal_Species] → mlthf_exchg [exchg] Closed in the default model.

1156. EXCHG_ecoli3_moadamp_c_to_moadamp
   MoaDProteinwithboundAMP [internal_Species] → moadamp_exchg [exchg] Closed in the default model.

1157. EXCHG_ecoli3_moadcoo_c_to_moadcoo
   MoaDProteinwithcarboxylate [internal_Species] → moadcoo_exchg [exchg] Closed in the default model.

1158. EXCHG_ecoli3_moadcosh_c_to_moadcosh
   MoaDProteinwiththiocarboxylate [internal_Species] → moadcosh_exchg [exchg] Closed in the default model.

1159. EXCHG_ecoli3_moco_c_to_moco
   molybdenumcofactor [internal_Species] → moco_exchg [exchg] Closed in the default model.

1160. EXCHG_ecoli3_mpt_c_to_mpt
   molybdopterin [internal_Species] → mpt_exchg [exchg] Closed in the default model.

1161. EXCHG_ecoli3_mptamp_c_to_mptamp
   adenylatedmolybdopterin [internal_Species] → mptamp_exchg [exchg] Closed in the default model.

1162. EXCHG_ecoli3_mql8_c_to_mql8
   Menaquinol8 [internal_Species] → mql8_exchg [exchg] Closed in the default model.

1163. EXCHG_ecoli3_mqn8_c_to_mqn8
   Menaquinone8 [internal_Species] → mqn8_exchg [exchg] Closed in the default model.

1164. EXCHG_ecoli3_mthgxl_c_to_mthgxl
   Methylglyoxal [internal_Species] → mthgxl_exchg [exchg] Closed in the default model.

1165. EXCHG_ecoli3_mththf_c_to_mththf
   (2R,4S)-2-methyl-2,3,3,4-tetrahydroxytetrahydrofuran [internal_Species] → mththf_exchg [exchg] Closed in the default model.

1166. EXCHG_ecoli3_nad_c_to_nad
   Nicotinamideadeninedinucleotide [internal_Species] → nad_exchg [exchg] Closed in the default model.

1167. EXCHG_ecoli3_nadh_c_to_nadh
   Nicotinamideadeninedinucleotide-reduced [internal_Species] → nadh_exchg [exchg] Closed in the default model.

1168. EXCHG_ecoli3_nadp_c_to_nadp
   Nicotinamideadeninedinucleotidephosphate [internal_Species] → nadp_exchg [exchg] Closed in the default model.

1169. EXCHG_ecoli3_nadph_c_to_nadph
   Nicotinamideadeninedinucleotidephosphate-reduced [internal_Species] → nadph_exchg [exchg] Closed in the default model.

1170. EXCHG_ecoli3_nicrnt_c_to_nicrnt
   NicotinateD-ribonucleotide [internal_Species] → nicrnt_exchg [exchg] Closed in the default model.

1171. EXCHG_ecoli3_oaa_c_to_oaa
   Oxaloacetate [internal_Species] → oaa_exchg [exchg] Closed in the default model.

1172. EXCHG_ecoli3_oc2coa_c_to_oc2coa
   trans-Oct-2-enoyl-CoA [internal_Species] → oc2coa_exchg [exchg] Closed in the default model.

1173. EXCHG_ecoli3_occoa_c_to_occoa
   Octanoyl-CoA(n-C8:0CoA) [internal_Species] → occoa_exchg [exchg] Closed in the default model.

1174. EXCHG_ecoli3_octdp_c_to_octdp
   all-trans-Octaprenyldiphosphate [internal_Species] → octdp_exchg [exchg] Closed in the default model.

1175. EXCHG_ecoli3_ogmeACP_c_to_ogmeACP
   3-Oxo-glutaryl-[acyl-carrierprotein]methylester [internal_Species] → ogmeACP_exchg [exchg] Closed in the default model.

1176. EXCHG_ecoli3_ohpb_c_to_ohpb
   2-Oxo-3-hydroxy-4-phosphobutanoate [internal_Species] → ohpb_exchg [exchg] Closed in the default model.

1177. EXCHG_ecoli3_opmeACP_c_to_opmeACP
   3-Oxo-pimeloyl-[acyl-carrierprotein]methylester [internal_Species] → opmeACP_exchg [exchg] Closed in the default model.

1178. EXCHG_ecoli3_orn_c_to_orn
   Ornithine [internal_Species] → orn_exchg [exchg] Closed in the default model.

1179. EXCHG_ecoli3_orot_c_to_orot
   Orotate [internal_Species] → orot_exchg [exchg] Closed in the default model.

1180. EXCHG_ecoli3_orot5p_c_to_orot5p
   Orotidine5#-phosphate [internal_Species] → orot5p_exchg [exchg] Closed in the default model.

1181. EXCHG_ecoli3_pa160_c_to_pa160
   1,2-dihexadecanoyl-sn-glycerol3-phosphate [internal_Species] → pa160_exchg [exchg] Closed in the default model.

1182. EXCHG_ecoli3_pa161_c_to_pa161
   1,2-dihexadec-9-enoyl-sn-glycerol3-phosphate [internal_Species] → pa161_exchg [exchg] Closed in the default model.

1183. EXCHG_ecoli3_palmACP_c_to_palmACP
   Palmitoyl-ACP(n-C16:0ACP) [internal_Species] → palmACP_exchg [exchg] Closed in the default model.

1184. EXCHG_ecoli3_pan4p_c_to_pan4p
   Pantetheine4#-phosphate [internal_Species] → pan4p_exchg [exchg] Closed in the default model.

1185. EXCHG_ecoli3_pant__R_c_to_pant__R
   (R)-Pantoate [internal_Species] → pant__R_exchg [exchg] Closed in the default model.

1186. EXCHG_ecoli3_pap_c_to_pap
   Adenosine3#,5#-bisphosphate [internal_Species] → pap_exchg [exchg] Closed in the default model.

1187. EXCHG_ecoli3_paps_c_to_paps
   3#-Phosphoadenylylsulfate [internal_Species] → paps_exchg [exchg] Closed in the default model.

1188. EXCHG_ecoli3_pdx5p_c_to_pdx5p
   Pyridoxine5#-phosphate [internal_Species] → pdx5p_exchg [exchg] Closed in the default model.

1189. EXCHG_ecoli3_pep_c_to_pep
   Phosphoenolpyruvate [internal_Species] → pep_exchg [exchg] Closed in the default model.

1190. EXCHG_ecoli3_phe__L_c_to_phe__L
   L-Phenylalanine [internal_Species] → phe__L_exchg [exchg] Closed in the default model.

1191. EXCHG_ecoli3_pheme_c_to_pheme
   Protoheme [internal_Species] → pheme_exchg [exchg] Closed in the default model.

1192. EXCHG_ecoli3_phom_c_to_phom
   O-Phospho-L-homoserine [internal_Species] → phom_exchg [exchg] Closed in the default model.

1193. EXCHG_ecoli3_phpyr_c_to_phpyr
   Phenylpyruvate [internal_Species] → phpyr_exchg [exchg] Closed in the default model.

1194. EXCHG_ecoli3_phthr_c_to_phthr
   O-Phospho-4-hydroxy-L-threonine [internal_Species] → phthr_exchg [exchg] Closed in the default model.

1195. EXCHG_ecoli3_pimACP_c_to_pimACP
   Pimeloyl-[acyl-carrierprotein] [internal_Species] → pimACP_exchg [exchg] Closed in the default model.

1196. EXCHG_ecoli3_pmeACP_c_to_pmeACP
   Pimeloyl-[acyl-carrierprotein]methylester [internal_Species] → pmeACP_exchg [exchg] Closed in the default model.

1197. EXCHG_ecoli3_pmtcoa_c_to_pmtcoa
   Palmitoyl-CoA(n-C16:0CoA) [internal_Species] → pmtcoa_exchg [exchg] Closed in the default model.

1198. EXCHG_ecoli3_pnto__R_c_to_pnto__R
   (R)-Pantothenate [internal_Species] → pnto__R_exchg [exchg] Closed in the default model.

1199. EXCHG_ecoli3_ppbng_c_to_ppbng
   Porphobilinogen [internal_Species] → ppbng_exchg [exchg] Closed in the default model.

1200. EXCHG_ecoli3_pphn_c_to_pphn
   Prephenate [internal_Species] → pphn_exchg [exchg] Closed in the default model.

1201. EXCHG_ecoli3_ppi_c_to_ppi
   Diphosphate [internal_Species] → ppi_exchg [exchg] Closed in the default model.

1202. EXCHG_ecoli3_ppp9_c_to_ppp9
   Protoporphyrin [internal_Species] → ppp9_exchg [exchg] Closed in the default model.

1203. EXCHG_ecoli3_pppg9_c_to_pppg9
   ProtoporphyrinogenIX [internal_Species] → pppg9_exchg [exchg] Closed in the default model.

1204. EXCHG_ecoli3_pram_c_to_pram
   5-Phospho-beta-D-ribosylamine [internal_Species] → pram_exchg [exchg] Closed in the default model.

1205. EXCHG_ecoli3_pran_c_to_pran
   N-(5-Phospho-D-ribosyl)anthranilate [internal_Species] → pran_exchg [exchg] Closed in the default model.

1206. EXCHG_ecoli3_prbamp_c_to_prbamp
   1-(5-Phosphoribosyl)-AMP [internal_Species] → prbamp_exchg [exchg] Closed in the default model.

1207. EXCHG_ecoli3_prbatp_c_to_prbatp
   1-(5-Phosphoribosyl)-ATP [internal_Species] → prbatp_exchg [exchg] Closed in the default model.

1208. EXCHG_ecoli3_prfp_c_to_prfp
   1-(5-Phosphoribosyl)-5-[(5-phosphoribosylamino)methylideneamino]imidazole-4-carboxamide [internal_Species] → prfp_exchg [exchg] Closed in the default model.

1209. EXCHG_ecoli3_prlp_c_to_prlp
   5-[(5-phospho-1-deoxyribulos-1-ylamino)methylideneamino]-1-(5-phosphoribosyl)imidazole-4-carboxamide [internal_Species] → prlp_exchg [exchg] Closed in the default model.

1210. EXCHG_ecoli3_prpp_c_to_prpp
   5-Phospho-alpha-D-ribose1-diphosphate [internal_Species] → prpp_exchg [exchg] Closed in the default model.

1211. EXCHG_ecoli3_ps160_c_to_ps160
   phosphatidylserine(dihexadecanoyl,n-C16:0) [internal_Species] → ps160_exchg [exchg] Closed in the default model.

1212. EXCHG_ecoli3_ps161_c_to_ps161
   phosphatidylserine(dihexadec-9-enoyl,n-C16:1) [internal_Species] → ps161_exchg [exchg] Closed in the default model.

1213. EXCHG_ecoli3_pser__L_c_to_pser__L
   O-Phospho-L-serine [internal_Species] → pser__L_exchg [exchg] Closed in the default model.

1214. EXCHG_ecoli3_pydx5p_c_to_pydx5p
   Pyridoxal5#-phosphate [internal_Species] → pydx5p_exchg [exchg] Closed in the default model.

1215. EXCHG_ecoli3_pyr_c_to_pyr
   Pyruvate [internal_Species] → pyr_exchg [exchg] Closed in the default model.

1216. EXCHG_ecoli3_q8_c_to_q8
   Ubiquinone-8 [internal_Species] → q8_exchg [exchg] Closed in the default model.

1217. EXCHG_ecoli3_q8h2_c_to_q8h2
   Ubiquinol-8 [internal_Species] → q8h2_exchg [exchg] Closed in the default model.

1218. EXCHG_ecoli3_quln_c_to_quln
   Quinolinate [internal_Species] → quln_exchg [exchg] Closed in the default model.

1219. EXCHG_ecoli3_r1p_c_to_r1p
   alpha-D-Ribose1-phosphate [internal_Species] → r1p_exchg [exchg] Closed in the default model.

1220. EXCHG_ecoli3_r5p_c_to_r5p
   alpha-D-Ribose5-phosphate [internal_Species] → r5p_exchg [exchg] Closed in the default model.

1221. EXCHG_ecoli3_rhcys_c_to_rhcys
   S-Ribosyl-L-homocysteine [internal_Species] → rhcys_exchg [exchg] Closed in the default model.

1222. EXCHG_ecoli3_ribflv_c_to_ribflv
   Riboflavin [internal_Species] → ribflv_exchg [exchg] Closed in the default model.

1223. EXCHG_ecoli3_ru5p__D_c_to_ru5p__D
   D-Ribulose5-phosphate [internal_Species] → ru5p__D_exchg [exchg] Closed in the default model.

1224. EXCHG_ecoli3_s7p_c_to_s7p
   Sedoheptulose7-phosphate [internal_Species] → s7p_exchg [exchg] Closed in the default model.

1225. EXCHG_ecoli3_scl_c_to_scl
   sirohydrochlorin [internal_Species] → scl_exchg [exchg] Closed in the default model.

1226. EXCHG_ecoli3_ser__L_c_to_ser__L
   L-Serine [internal_Species] → ser__L_exchg [exchg] Closed in the default model.

1227. EXCHG_ecoli3_sheme_c_to_sheme
   Siroheme [internal_Species] → sheme_exchg [exchg] Closed in the default model.

1228. EXCHG_ecoli3_skm_c_to_skm
   Shikimate [internal_Species] → skm_exchg [exchg] Closed in the default model.

1229. EXCHG_ecoli3_skm5p_c_to_skm5p
   Shikimate5-phosphate [internal_Species] → skm5p_exchg [exchg] Closed in the default model.

1230. EXCHG_ecoli3_sl26da_c_to_sl26da
   N-Succinyl-LL-2,6-diaminoheptanedioate [internal_Species] → sl26da_exchg [exchg] Closed in the default model.

1231. EXCHG_ecoli3_sl2a6o_c_to_sl2a6o
   N-Succinyl-2-L-amino-6-oxoheptanedioate [internal_Species] → sl2a6o_exchg [exchg] Closed in the default model.

1232. EXCHG_ecoli3_so3_c_to_so3
   Sulfite [internal_Species] → so3_exchg [exchg] Closed in the default model.

1233. EXCHG_ecoli3_succoa_c_to_succoa
   Succinyl-CoA [internal_Species] → succoa_exchg [exchg] Closed in the default model.

1234. EXCHG_ecoli3_suchms_c_to_suchms
   O-Succinyl-L-homoserine [internal_Species] → suchms_exchg [exchg] Closed in the default model.

1235. EXCHG_ecoli3_td2coa_c_to_td2coa
   trans-Tetradec-2-enoyl-CoA [internal_Species] → td2coa_exchg [exchg] Closed in the default model.

1236. EXCHG_ecoli3_tdcoa_c_to_tdcoa
   Tetradecanoyl-CoA(n-C14:0CoA) [internal_Species] → tdcoa_exchg [exchg] Closed in the default model.

1237. EXCHG_ecoli3_thdp_c_to_thdp
   2,3,4,5-Tetrahydrodipicolinate [internal_Species] → thdp_exchg [exchg] Closed in the default model.

1238. EXCHG_ecoli3_thf_c_to_thf
   5,6,7,8-Tetrahydrofolate [internal_Species] → thf_exchg [exchg] Closed in the default model.

1239. EXCHG_ecoli3_thmmp_c_to_thmmp
   Thiaminmonophosphate [internal_Species] → thmmp_exchg [exchg] Closed in the default model.

1240. EXCHG_ecoli3_thmpp_c_to_thmpp
   Thiaminediphosphate [internal_Species] → thmpp_exchg [exchg] Closed in the default model.

1241. EXCHG_ecoli3_thr__L_c_to_thr__L
   L-Threonine [internal_Species] → thr__L_exchg [exchg] Closed in the default model.

1242. EXCHG_ecoli3_trnaglu_c_to_trnaglu
   tRNA(Glu) [internal_Species] → trnaglu_exchg [exchg] Closed in the default model.

1243. EXCHG_ecoli3_trp__L_c_to_trp__L
   L-Tryptophan [internal_Species] → trp__L_exchg [exchg] Closed in the default model.

1244. EXCHG_ecoli3_tyr__L_c_to_tyr__L
   L-Tyrosine [internal_Species] → tyr__L_exchg [exchg] Closed in the default model.

1245. EXCHG_ecoli3_u23ga_c_to_u23ga
   UDP-2,3-bis(3-hydroxytetradecanoyl)glucosamine [internal_Species] → u23ga_exchg [exchg] Closed in the default model.

1246. EXCHG_ecoli3_u3aga_c_to_u3aga
   UDP-3-O-(3-hydroxytetradecanoyl)-N-acetylglucosamine [internal_Species] → u3aga_exchg [exchg] Closed in the default model.

1247. EXCHG_ecoli3_u3hga_c_to_u3hga
   UDP-3-O-(3-hydroxytetradecanoyl)-D-glucosamine [internal_Species] → u3hga_exchg [exchg] Closed in the default model.

1248. EXCHG_ecoli3_uaagmda_c_to_uaagmda
   Undecaprenyl-diphospho-N-acetylmuramoyl-(N-acetylglucosamine)-L-ala-D-glu-meso-2,6-diaminopimeloyl-D-ala-D-ala [internal_Species] → uaagmda_exchg [exchg] Closed in the default model.

1249. EXCHG_ecoli3_uaccg_c_to_uaccg
   UDP-N-acetyl-3-O-(1-carboxyvinyl)-D-glucosamine [internal_Species] → uaccg_exchg [exchg] Closed in the default model.

1250. EXCHG_ecoli3_uacgam_c_to_uacgam
   UDP-N-acetyl-D-glucosamine [internal_Species] → uacgam_exchg [exchg] Closed in the default model.

1251. EXCHG_ecoli3_uagmda_c_to_uagmda
   Undecaprenyl-diphospho-N-acetylmuramoyl-L-alanyl-D-glutamyl-meso-2,6-diaminopimeloyl-D-alanyl-D-alanine [internal_Species] → uagmda_exchg [exchg] Closed in the default model.

1252. EXCHG_ecoli3_uama_c_to_uama
   UDP-N-acetylmuramoyl-L-alanine [internal_Species] → uama_exchg [exchg] Closed in the default model.

1253. EXCHG_ecoli3_uamag_c_to_uamag
   UDP-N-acetylmuramoyl-L-alanyl-D-glutamate [internal_Species] → uamag_exchg [exchg] Closed in the default model.

1254. EXCHG_ecoli3_uamr_c_to_uamr
   UDP-N-acetylmuramate [internal_Species] → uamr_exchg [exchg] Closed in the default model.

1255. EXCHG_ecoli3_udcpdp_c_to_udcpdp
   Undecaprenyldiphosphate [internal_Species] → udcpdp_exchg [exchg] Closed in the default model.

1256. EXCHG_ecoli3_udcpp_c_to_udcpp
   Undecaprenylphosphate [internal_Species] → udcpp_exchg [exchg] Closed in the default model.

1257. EXCHG_ecoli3_udp_c_to_udp
   UDP [internal_Species] → udp_exchg [exchg] Closed in the default model.

1258. EXCHG_ecoli3_ugmd_c_to_ugmd
   UDP-N-acetylmuramoyl-L-alanyl-D-gamma-glutamyl-meso-2,6-diaminopimelate [internal_Species] → ugmd_exchg [exchg] Closed in the default model.

1259. EXCHG_ecoli3_ugmda_c_to_ugmda
   UDP-N-acetylmuramoyl-L-alanyl-D-glutamyl-meso-2,6-diaminopimeloyl-D-alanyl-D-alanine [internal_Species] → ugmda_exchg [exchg] Closed in the default model.

1260. EXCHG_ecoli3_ump_c_to_ump
   UMP [internal_Species] → ump_exchg [exchg] Closed in the default model.

1261. EXCHG_ecoli3_uppg3_c_to_uppg3
   UroporphyrinogenIII [internal_Species] → uppg3_exchg [exchg] Closed in the default model.

1262. EXCHG_ecoli3_ura_c_to_ura
   Uracil [internal_Species] → ura_exchg [exchg] Closed in the default model.

1263. EXCHG_ecoli3_uri_c_to_uri
   Uridine [internal_Species] → uri_exchg [exchg] Closed in the default model.

1264. EXCHG_ecoli3_utp_c_to_utp
   UTP [internal_Species] → utp_exchg [exchg] Closed in the default model.

1265. EXCHG_ecoli3_val__L_c_to_val__L
   L-Valine [internal_Species] → val__L_exchg [exchg] Closed in the default model.

1266. EXCHG_ecoli3_xmp_c_to_xmp
   Xanthosine5#-phosphate [internal_Species] → xmp_exchg [exchg] Closed in the default model.

1267. EXCHG_ecoli3_xu5p__D_c_to_xu5p__D
   D-Xylulose5-phosphate [internal_Species] → xu5p__D_exchg [exchg] Closed in the default model.

1268. EXCHG_ecoli3_glxBIO_c_to_glxBIO
   glxBIO c [internal_Species] → glxBIO_exchg [exchg] Closed in the default model.

1269. EXCHG_ecoli3_forBIO_c_to_forBIO
   forBIO c [internal_Species] → forBIO_exchg [exchg] Closed in the default model.